Xenobiotics metabolism in Helicobacter pylori GAM118Bi
Subsystem of AGORA2 Helicobacter pylori GAM118Bi, a genome-scale metabolic model of Helicobacter pylori GAM118Bi, version 2.01. It holds 22 reactions and 13 genes.
Reactions are grouped by the subsystem they have in other AGORA2 strains.

reaction | equation | compartment | EC | gene rule | PMID
APOR: alcophosphamide:NAD+ oxidoreductase | Aldophosphamide + proton + Nicotinamide adenine dinucleotide - reduced <-> Alcophosphamide + Nicotinamide adenine dinucleotide | cytoplasm | - | HMPREF1399_RS08605 or WP_025453352.1 or HMPREF1399_RS10530 | -
CBZALDDH: 2-carboxybenzaldehyde dehydrogenase | Water + Nicotinamide adenine dinucleotide + o-Formylbenzoic acid <-> 2 proton + Nicotinamide adenine dinucleotide - reduced + Phthalate | cytoplasm | - | HMPREF1399_RS10270 or WP_001936342.1 | -
CDHOFAL: 2-chloro-2,5-dihydro-5-oxofuran-2-acetate lyase | proton + 2,3,5-Trichloro-cis,cis-muconate <-> Hydrochloric Acid + 2,5-Dichloro-carboxymethylenebut-2-en-4-olide | cytoplasm | - | WP_001935327.1 or WP_001935019.1 | -
CLMCI: 3-Chloro-cis,cis-muconate cycloisomerisation | 3-Chloro-cis,cis-muconate + proton <-> Hydrochloric Acid + 4-Carboxymethylenebut-2-en-4-olide | cytoplasm | - | WP_001935019.1 or WP_001935327.1 | -
DCMS: 2,5-Dichloro-cis,cis-muconate synthase | Hydrochloric Acid + trans-2-Chlorodienelactone <-> 2,5-Dichloro-cis,cis-muconate + proton | cytoplasm | - | WP_001935327.1 or WP_001935019.1 | -
CLPOR: cis-3-Chloro-2-propene-1-ol:NAD+ oxidoreductase | cis-3-Chloro-2-propene-1-ol + Nicotinamide adenine dinucleotide <-> cis-3-Chloroallyl aldehyde + proton + Nicotinamide adenine dinucleotide - reduced | cytoplasm | - | HMPREF1399_RS10530 or WP_025453352.1 or HMPREF1399_RS08605 | -
DOFCAH: 5-deoxy-5-fluorocytidine aminohydrolase | 5-Deoxy-5-fluorocytidine + Water + proton <-> 5-Deoxy-5-fluorouridine + Ammonium | cytoplasm | - | HMPREF1399_RS06690 | -
FALDOR: formaldehyde:NAD+ oxidoreductase (mycothiol-formylating) | formaldehyde + Mycothiol + Nicotinamide adenine dinucleotide <-> proton + Nicotinamide adenine dinucleotide - reduced + S-Formylmycothiol | cytoplasm | - | WP_001936342.1 or HMPREF1399_RS10270 | -
FMLL: 5-fluoromuconolactone lyase (decyclizing) | 2-Fluoro-cis,cis-muconate + proton <-> 5-Fluoromuconolactone | cytoplasm | - | WP_001935327.1 or WP_001935019.1 | -
GEMPPT: ATP:guanidinoethyyl-methyl-phosphate phosphotransferase | ATP + Guanidinoethyl methyl phosphate <-> ADP + proton + N-Phosphoguanidinoethyl methyl phosphate | cytoplasm | - | HMPREF1399_RS08730 | -
HMR_7038: Trichloroethanol:NAD+ Oxidoreductase | Chloral Hydrate + proton + Nicotinamide adenine dinucleotide - reduced -> Trichloroethanol + Water + Nicotinamide adenine dinucleotide | cytoplasm | 1.1.1.1 | HMPREF1399_RS08605 or HMPREF1399_RS10530 or WP_025453352.1 | -
HMSALDOR: 4-Hydroxymethylsalicylaldehyde: NAD+ Oxidoreductase | 2-Hydroxy-4-hydroxymethyl-benzaldehyde + Water + Nicotinamide adenine dinucleotide <-> 4-Hydroxymethylsalicylate + 2 proton + Nicotinamide adenine dinucleotide - reduced | cytoplasm | - | WP_001936342.1 or HMPREF1399_RS10270 | -
HNALDOR: 1-Hydroxy-2-naphthaldehyde: NAD+ Oxidoreductase | 1-Hydroxy-2-naphthaldehyde + Water + Nicotinamide adenine dinucleotide <-> 1-Hydroxy-2-naphthoate + 2 proton + Nicotinamide adenine dinucleotide - reduced | cytoplasm | - | WP_001936342.1 or HMPREF1399_RS10270 | -
HPTHOOR: 4-hydroxy-5-phenyltetrahydro-1,3-oxazin-2-one:NAD+ oxidoreductase | 4-Hydroxy-5-phenyltetrahydro-1,3-oxazin-2-one + Nicotinamide adenine dinucleotide <-> 5-Phenyl-1,3-oxazinane-2,4-dione + proton + Nicotinamide adenine dinucleotide - reduced | cytoplasm | - | HMPREF1399_RS10530 or WP_025453352.1 or HMPREF1399_RS08605 | -
MDOCPPT: ATP:5-methyldeoxycytidine-5-phosphate phosphotransferase | ATP + Deoxy-5-methylcytidylate <-> 5-Methyldeoxycytidine diphosphate + ADP | cytoplasm | - | WP_001148063.1 | -
MSALDOR: 3-Methylsalicylaldehyde: NAD+ Oxidoreductase | Water + 2-Hydroxy-3-methylbenzaldehyde + Nicotinamide adenine dinucleotide <-> 3-Methylsalicylate + 2 proton + Nicotinamide adenine dinucleotide - reduced | cytoplasm | - | WP_001936342.1 or HMPREF1399_RS10270 | -
NPTHALDOR: 1-Naphthaldehyde: NAD+ Oxidoreductase | 1-Naphthaldehyde + Water + Nicotinamide adenine dinucleotide <-> alpha-Naphthoic acid + 2 proton + Nicotinamide adenine dinucleotide - reduced | cytoplasm | - | HMPREF1399_RS10270 or WP_001936342.1 | -
NPTHLTOR: 2-Naphthaldehyde: NAD+ Oxidoreductase | 2-Naphthaldehyde + Water + Nicotinamide adenine dinucleotide <-> beta-Naphthoic acid + 2 proton + Nicotinamide adenine dinucleotide - reduced | cytoplasm | - | WP_001936342.1 or HMPREF1399_RS10270 | -
PPDMCOR: 2-phenyl-1,3-propanediol monocarbamate:NAD+ oxidoreductase | 2-Phenyl-1,3-propanediol monocarbamate + Nicotinamide adenine dinucleotide <-> 3-Carbamoyl-2-phenylpropionaldehyde + proton + Nicotinamide adenine dinucleotide - reduced | cytoplasm | - | HMPREF1399_RS08605 or WP_025453352.1 or HMPREF1399_RS10530 | -
TCLPOR: trans-3-Chloro-2-propene-1-ol:NAD+ oxidoreductase | Nicotinamide adenine dinucleotide + trans-3-Chloro-2-propene-1-ol <-> proton + Nicotinamide adenine dinucleotide - reduced + trans-3-Chloroallyl aldehyde | cytoplasm | - | HMPREF1399_RS10530 or WP_025453352.1 or HMPREF1399_RS08605 | -
TIMNPOR: 6-thioinosine 5-monophosphate:NAD+ oxidoreductase | 6-Thioinosine 5-monophosphate + Water + Nicotinamide adenine dinucleotide <-> 6-Thioxanthine 5-monophosphate + proton + Nicotinamide adenine dinucleotide - reduced | cytoplasm | - | WP_001223727.1 | -
VMCNPT: ATP:viomycin O-phosphotransferase | ATP + Viomycin <-> ADP + proton + O-Phosphoviomycin | cytoplasm | - | HMPREF1399_RS10325 or WP_001936354.1 | -